A KEGG organism pathway
Organism: Bibersteinia trehalosi USDA-ARS-USMARC-188 (Prokaryotes > Bacteria > other Gammaproteobacteria > Bibersteinia)
The steps and any description are KEGG's general ones. This genome's genes are matched to them by orthology.

## Reaction sequence 1
1) Nitrate => Nitrite. Nitrite + Acceptor + H2O <=> Nitrate + Reduced acceptor (R00798, EC 1.7.99.-). Catalysed by nitrate reductase (cytochrome): F542_5110; nitrate reductase (cytochrome), electron transfer subunit: F542_5140. Alternatively: 2 Ferrocytochrome + Nitrate <=> 2 Ferricytochrome + Nitrite + H2O (R03071, EC 1.9.6.1). Catalysed by nitrate reductase (cytochrome): F542_5110.
2) Nitrite => Ammonia. Ammonia + 2 H2O + 6 Ferricytochrome c <=> Nitrite + 6 Ferrocytochrome c + 6 H+ (R05712, EC 1.7.2.2). Catalysed by nitrite reductase (cytochrome c-552): F542_17300.

## Further reactions
Ammonia => L-Glutamine. ATP + L-Glutamate + Ammonia <=> ADP + Orthophosphate + L-Glutamine (R00253, EC 6.3.1.2). Catalysed by glutamine synthetase: F542_1830.
L-Glutamate <=> Ammonia. L-Glutamate + NADP+ + H2O <=> 2-Oxoglutarate + Ammonia + NADPH + H+ (R00248, EC 1.4.1.4). Catalysed by glutamate dehydrogenase (NADP+): F542_11760.
CO2 => HCO3-. HCO3- + H+ <=> CO2 + H2O (R10092, EC 4.2.1.1). Catalysed by carbonic anhydrase: F542_12270.

This pathway is Nitrogen metabolism - Bibersteinia trehalosi USDA-ARS-USMARC-188.
KEGG pathway btre00910
Class: Metabolism > Energy metabolism

The biological process of the nitrogen cycle is a complex interplay among different microorganisms catalyzing different reactions, where nitrogen is found in various oxidation states ranging from +5 in nitrate to -3 in ammonia. The core nitrogen cycle involves four reduction pathways and two oxidation pathways. Nitrogen fixation is the process of reducing atmospheric molecular nitrogen to ammonia, a biologically useful reduced form incorporated into amino acids and other vital compounds. The ability of fixing atmospheric nitrogen by the nitrogenase enzyme complex is present in restricted prokaryotes (diazotrophs). The other reduction pathways are assimilatory nitrate reduction and dissimilatory nitrate reduction both for conversion to ammonia, and denitrification. Denitrification is a respiration in which nitrate or nitrite is reduced as a terminal electron acceptor under low oxygen or anoxic conditions, producing gaseous nitrogen compounds (N2, NO and N2O) to the atmosphere. The two oxidation pathways are nitrification and anaerobic ammonium oxidation (anammox). Nitrification is the oxidation of ammonia (NH3) with oxygen into nitrite followed by the oxidation of nitrite into nitrate. The first step is performed by ammonia-oxidizing microorganisms (e.g., Nitrosomonas and Nitrosococcus) and the second step by nitrite-oxidizing microorganisms (e.g., Nitrobacter). Anammox is a biochemical process of oxidizing ammonium (NH4+) into dinitrogen gas (N2) using nitrite as an electron acceptor. It occurs in the anammoxosome, a membrane bound compartment inside the cytoplasm, of anammox bacteria (e.g., Planctomycetes).
